Pyruvate metabolism in Prevotella sp. P5-108
Subsystem of 2024225.0 (lanl/friendlyNets), a genome-scale metabolic model of Prevotella sp. P5-108. It holds 3 reactions and 2 genes.
The model file names no subsystems; reactions are grouped by the subsystem or pathway that their identifiers have in BiGG, VMH, KEGG or MetaCyc, so a group may be only a fragment of its pathway.

1. (S)-Malate:NADP+ oxidoreductase(oxaloacetate-decarboxylating) (rxn00161_c0), EC 1.1.1.40
   NADP + L-Malate -> NADPH + CO2 + Pyruvate  (cytosol)
   Genes: WP_094387459.1

2. ATP:pyruvate,phosphate phosphotransferase (rxn00151_c0), EC 2.7.9.1
   ATP + Phosphate + Pyruvate -> PPi + AMP + Phosphoenolpyruvate + 2 H+  (cytosol)
   Genes: WP_094466870.1

3. diphosphate:oxaloacetate carboxy-lyase (transphosphorylating;phosphoenolpyruvate-forming) (rxn00252_c0), EC 4.1.1.38
   PPi + Oxaloacetate -> Phosphate + CO2 + Phosphoenolpyruvate  (cytosol)

Genes: WP_094466870.1, WP_094387459.1